Lactobacillus nodensis DSM 19682 = JCM 14932 = NBRC 107160 (Tjmoutinho/Lactobacillus): Terpenoid backbone biosynthesis
Organism: Companilactobacillus nodensis DSM 19682 = JCM 14932 = NBRC 107160
9 reactions and 8 genes.
The model file names no subsystems; reactions are grouped by the subsystem or pathway that their identifiers have in BiGG, VMH, KEGG or MetaCyc, so a group may be only a fragment of its pathway.

1. ATP:(R)-mevalonate 5-phosphotransferase, EC 2.7.1.36
   ATP + Mevalonic acid ⇌ ADP + H+ + 5-phosphomevalonate  (cytosol)
   Genes: 1423775_._5_._peg_._826 or 1423775_._5_._peg_._1183

2. ATP:(R)-5-phosphomevalonate phosphotransferase, EC 2.7.4.2
   ATP + H+ + 5-phosphomevalonate ⇌ ADP + 5-diphosphomevalonate  (cytosol)
   Genes: 1423775_._5_._peg_._828

3. ATP:(R)-5-diphosphomevalonate carboxy-lyase (adding ATP; isopentenyl-diphosphate-forming), EC 4.1.1.33
   ATP + 5-diphosphomevalonate → ADP + Phosphate + CO2 + Isopentenyldiphosphate  (cytosol)
   Genes: 1423775_._5_._peg_._827

4. Isopentenyl-diphosphate delta3-delta2-isomerase, EC 5.3.3.2
   Isopentenyldiphosphate ⇌ DMAPP  (cytosol)
   Genes: 1423775_._5_._peg_._829

5. Dimethylallyl-diphosphate:isopentenyl-diphosphate, EC 2.5.1.1
   Isopentenyldiphosphate + DMAPP → PPi + H+ + Geranyldiphosphate  (cytosol)
   Genes: 1423775_._5_._peg_._2240

6. Geranyl-diphosphate:isopentenyl-diphosphate geranyltrans-transferase, EC 2.5.1.10
   Isopentenyldiphosphate + Geranyldiphosphate → PPi + H+ + Farnesyldiphosphate  (cytosol)
   Genes: 1423775_._5_._peg_._2240 or 1423775_._5_._peg_._2240

7. Undecaprenyl diphosphate synthase, EC 2.5.1.31
   8 Isopentenyldiphosphate + Farnesyldiphosphate ⇌ 8 PPi + 8 H+ + Bactoprenyl diphosphate  (cytosol)
   Genes: 1423775_._5_._peg_._2190

8. (2E,6E)-farnesyl-diphosphate:isopentenyl-diphosphate farnesyltranstransferase (adding 3 isopentenyl units), EC 2.5.1.83
   3 Isopentenyldiphosphate + Farnesyldiphosphate → 3 PPi + 3 H+ + all-trans-Hexaprenyl diphosphate  (cytosol)

9. (R)-Mevalonate:NAD+ oxidoreductase (CoA-acetylating), EC 1.1.1.88
   2 NAD + CoA + Mevalonic acid ⇌ 2 NADH + 2 H+ + HMG-CoA  (cytosol)
   Genes: 1423775_._5_._peg_._199

Genes: 1423775_._5_._peg_._829, 1423775_._5_._peg_._827, 1423775_._5_._peg_._826, 1423775_._5_._peg_._1183, 1423775_._5_._peg_._199, 1423775_._5_._peg_._2240, 1423775_._5_._peg_._828, 1423775_._5_._peg_._2190